Aromatic Compounds Degradation Phenylacetyl CoA Catabolom in Pseudomonas putida KT2440
Subsystem of iJNP4SB_ME (SBGlab/PET2PHA), a genome-scale metabolic model of Pseudomonas putida KT2440. It holds 13 reactions and 22 genes.

1. Phenylpyruvate decarboxylase (PPYRDC), EC 4.1.1.-, 4.1.1.43
   H + Phenylpyruvate -> CO2 + Phenylacetaldehyde  (cytosol)

2. aldehyde dehydrogenase phenylacetaldehyde NAD (ALDD19x)
   H2O + NAD+ + Phenylacetaldehyde -> 2 H + Nicotinamide adenine dinucleotide reduced + Phenylacetic_acid  (cytosol)
   Genes: PP_2680 or (PP_3463 and PP_3464 and PP_3465)

3. phenylacetate CoA ligase (PACCOAL), EC 6.2.1.30
   ATP + Coenzyme_A + Phenylacetic_acid -> AMP + Diphosphate + Phenylacetyl_CoA  (cytosol)
   Genes: PP_3279

4. ring 1 2 phenylacetyl CoA epoxidase NADPH (PACCOAE)
   H + Nicotinamide adenine dinucleotide phosphate reduced + O2 + Phenylacetyl_CoA -> H2O + NADP+ + Ring 1 2 epoxyphenylacetyl CoA  (cytosol)
   Genes: PP_3274 and PP_3275 and PP_3276 and PP_3277 and PP_3278

5. ring 1 2 epoxyphenylacetyl CoA isomerase oxepin CoA forming (REPHACCOAI)
   Ring 1 2 epoxyphenylacetyl CoA <-> 2 oxepin 2 3H ylideneacetyl CoA  (cytosol)
   Genes: PP_3283

6. oxepin CoA hydrolase 3 oxo 5 6 dehydrosuberyl CoA semialdehyde dehydrogenase NADP (OXCOAHDH)
   2 H2O + NADP+ + 2 oxepin 2 3H ylideneacetyl CoA -> 2 H + Nicotinamide adenine dinucleotide phosphate reduced + 3 oxo 5 6 dehydrosuberyl CoA  (cytosol)
   Genes: PP_3270

7. 3 oxo 5 6 dehydrosuberyl CoA thiolase (OXDHCOAT), EC 2.3.1.223
   Coenzyme_A + 3 oxo 5 6 dehydrosuberyl CoA -> Acetyl_CoA + 2 3 dehydroadipyl CoA  (cytosol)
   Genes: PP_3283 and PP_3280

8. 2 3 dehydroadipyl CoA hydratase (DHACOAH), EC 4.2.1.17
   H2O + 2 3 dehydroadipyl CoA <-> 3S 3 Hydroxyadipyl CoA  (cytosol)
   Genes: PP_3284

9. 3 hydroxyadipyl CoA dehydrogenase NAD (HADPCOADH3), EC 1.1.1.157, 1.1.1.35
   NAD+ + 3S 3 Hydroxyadipyl CoA <-> H + Nicotinamide adenine dinucleotide reduced + 3 Oxoadipyl CoA  (cytosol)
   Genes: PP_3282

10. cytochrome c reductase pqq dependent (CYO4pp)
   2 Ferricytochrome_c [cytosol] + Reduced pyrroloquinoline quinone [periplasm] -> 2 Ferrocytochrome_c [cytosol] + Pyrroloquinoline_quinone [periplasm]
   Genes: PP_2675

11. glycol dehydrogenase forward rxn ethanol acetaldehyde (GLYCOLDHpp)
   Pyrroloquinoline_quinone + Glycol -> Reduced pyrroloquinoline quinone + Glycolaldehyde  (periplasm)
   Genes: PP_2674 or PP_2679

12. Phenethylamine pqq oxidoreductase deaminating (PEAMNO2pp)
   H2O + Pyrroloquinoline_quinone + Phenethylamine -> Reduced pyrroloquinoline quinone + Ammonium + Phenylacetaldehyde  (periplasm)
   Genes: PP_3462 and PP_3461 and PP_3460 and PP_3459

13. PhenylethylalcoholPQQ oxidoreductase (PEAOpp)
   Pyrroloquinoline_quinone + Phenylethylalcohol -> Reduced pyrroloquinoline quinone + Phenylacetaldehyde  (periplasm)
   Genes: PP_2674 or PP_2679

Genes: PP_2680, PP_3463, PP_3464, PP_3465, PP_2675, PP_3284, PP_2674, PP_2679, PP_3282, PP_3270, PP_3283, PP_3280, PP_3274, PP_3275, PP_3276, PP_3277, PP_3278, PP_3279, PP_3462, PP_3461, PP_3460, PP_3459